KBase model GCF_000024365.1: Pentose and glucuronate interconversions
Organism: Nakamurella multipartita DSM 44233
5 reactions and 8 genes.
The model file names no subsystems; reactions are grouped by the subsystem or pathway that their identifiers have in BiGG, VMH, KEGG or MetaCyc, so a group may be only a fragment of its pathway.

- Xylose ⇌ D-Lyxulose in the cytosol. D-xylose aldose-ketose-isomerase (EC 5.3.1.5), encoded by NAMU_RS00890.
- ATP + D-Lyxulose ⇌ ADP + H+ + D-Xylulose5-phosphate in the cytosol. ATP:D-xylulose 5-phosphotransferase (EC 2.7.1.17), encoded by NAMU_RS07115 and NAMU_RS16425 and NAMU_RS16435.
- UTP + Glucose-1-phosphate ⇌ PPi + UDP-glucose in the cytosol. UTP:alpha-D-glucose-1-phosphate uridylyltransferase (EC 2.7.7.9), encoded by NAMU_RS19890 and NAMU_RS08815.
- NAD + D-Mannonate ⇌ NADH + H+ + D-Fructuronate in the cytosol. D-Mannonate:NAD+ 5-oxidoreductase (EC 1.1.1.57), encoded by NAMU_RS21280.
- NADP + L-Lyxitol ⇌ NADPH + H+ + L-Arabinose in the cytosol. L-Arabitol:NADP+ 1-oxidoreductase (EC 1.1.1.21), encoded by NAMU_RS21740.